bin55.fa_assembly.RAST.mdl (vicru93/Community-scale-metabolic-modelling-in-AD): Pyrimidine metabolism
Organism: an organism or community that the file does not name
54 reactions and 62 genes.
The model file names no subsystems; reactions are grouped by the subsystem or pathway that their identifiers have in BiGG, VMH, KEGG or MetaCyc, so a group may be only a fragment of its pathway.

1. ATP:CMP phosphotransferase (rxn00364_c0), EC 2.7.4.14, 2.7.4.25
   ATP + CMP + H+ <-> ADP + CDP  (cytosol)
   Genes: bin55.fa_assembly.RAST.CDS.1365_mRNA and bin55.fa_assembly.RAST.CDS.1365

2. ATP:CDP phosphotransferase (rxn00409_c0), EC 2.7.4.6
   ATP + CDP <-> ADP + CTP  (cytosol)
   Genes: bin55.fa_assembly.RAST.CDS.1938_mRNA and bin55.fa_assembly.RAST.CDS.1938

3. 2'-Deoxyuridine 5'-triphosphate:oxydized-thioredoxin 2'-oxidoreductase (rxn05235_c0), EC 1.17.4.2
   CTP + trdrd -> H2O + dCTP + trdox  (cytosol)
   Genes: bin55.fa_assembly.RAST.CDS.1309_mRNA and bin55.fa_assembly.RAST.CDS.1309

4. ATP:dCDP phosphotransferase (rxn01673_c0), EC 2.7.4.6
   ATP + dCDP <-> ADP + dCTP  (cytosol)
   Genes: bin55.fa_assembly.RAST.CDS.1938_mRNA and bin55.fa_assembly.RAST.CDS.1938

5. dCTP:cytidine 5'-phosphotransferase (rxn01705_c0), EC 2.7.1.48
   dCTP + Cytidine <-> CMP + H+ + dCDP  (cytosol)
   Genes: (bin55.fa_assembly.RAST.CDS.1871 and bin55.fa_assembly.RAST.CDS.1871_mRNA) or (bin55.fa_assembly.RAST.CDS.2047 and bin55.fa_assembly.RAST.CDS.2047_mRNA)

6. ATP:dCMP phosphotransferase (rxn01219_c0), EC 2.7.4.14, 2.7.4.25
   ATP + H+ + dCMP <-> ADP + dCDP  (cytosol)
   Genes: bin55.fa_assembly.RAST.CDS.1365_mRNA and bin55.fa_assembly.RAST.CDS.1365

7. dCTP:uridine 5'-phosphotransferase (rxn01674_c0), EC 2.7.1.48
   Uridine + dCTP <-> H+ + UMP + dCDP  (cytosol)
   Genes: (bin55.fa_assembly.RAST.CDS.1871 and bin55.fa_assembly.RAST.CDS.1871_mRNA) or (bin55.fa_assembly.RAST.CDS.2047 and bin55.fa_assembly.RAST.CDS.2047_mRNA)

8. dATP:uridine 5'-phosphotransferase (rxn01129_c0), EC 2.7.1.48
   dATP + Uridine <-> H+ + UMP + dADP  (cytosol)
   Genes: (bin55.fa_assembly.RAST.CDS.1871 and bin55.fa_assembly.RAST.CDS.1871_mRNA) or (bin55.fa_assembly.RAST.CDS.2047 and bin55.fa_assembly.RAST.CDS.2047_mRNA)

9. Uridine 5'-monophosphate phosphohydrolase (rxn00708_c0), EC 3.1.3.5
   H2O + UMP -> Phosphate + Uridine  (cytosol)
   Genes: (bin55.fa_assembly.RAST.CDS.1673_mRNA and bin55.fa_assembly.RAST.CDS.1673) or (bin55.fa_assembly.RAST.CDS.351 and bin55.fa_assembly.RAST.CDS.351_mRNA) or (bin55.fa_assembly.RAST.CDS.917 and bin55.fa_assembly.RAST.CDS.917_mRNA)

10. dTTP:uridine 5'-phosphotransferase (rxn01516_c0), EC 2.7.1.48
   Uridine + TTP -> H+ + UMP + dTDP  (cytosol)
   Genes: (bin55.fa_assembly.RAST.CDS.1871 and bin55.fa_assembly.RAST.CDS.1871_mRNA) or (bin55.fa_assembly.RAST.CDS.2047 and bin55.fa_assembly.RAST.CDS.2047_mRNA)

11. dGTP:uridine 5'-phosphotransferase (rxn01370_c0), EC 2.7.1.48
   dGTP + Uridine <-> H+ + UMP + dGDP  (cytosol)
   Genes: (bin55.fa_assembly.RAST.CDS.1871 and bin55.fa_assembly.RAST.CDS.1871_mRNA) or (bin55.fa_assembly.RAST.CDS.2047 and bin55.fa_assembly.RAST.CDS.2047_mRNA)

12. ATP:UMP phosphotransferase (rxn00119_c0), EC 2.7.4.22, 2.7.4.14, 2.7.4.4
   ATP + H+ + UMP <-> ADP + UDP  (cytosol)
   Genes: bin55.fa_assembly.RAST.CDS.1085

13. dUTP:uridine 5'-phosphotransferase (rxn01679_c0), EC 2.7.1.48
   Uridine + dUTP <-> H+ + UMP + dUDP  (cytosol)
   Genes: (bin55.fa_assembly.RAST.CDS.1871 and bin55.fa_assembly.RAST.CDS.1871_mRNA) or (bin55.fa_assembly.RAST.CDS.2047 and bin55.fa_assembly.RAST.CDS.2047_mRNA)

14. ITP:uridine 5'-phosphotransferase (rxn00715_c0), EC 2.7.1.48
   ITP + Uridine <-> H+ + IDP + UMP  (cytosol)
   Genes: bin55.fa_assembly.RAST.CDS.1871 and bin55.fa_assembly.RAST.CDS.1871_mRNA

15. ITP:cytidine 5'-phosphotransferase (rxn00707_c0), EC 2.7.1.48
   ITP + Cytidine <-> CMP + H+ + IDP  (cytosol)
   Genes: bin55.fa_assembly.RAST.CDS.1871 and bin55.fa_assembly.RAST.CDS.1871_mRNA

16. dUTP:cytidine 5'-phosphotransferase (rxn01706_c0), EC 2.7.1.48
   dUTP + Cytidine <-> CMP + H+ + dUDP  (cytosol)
   Genes: (bin55.fa_assembly.RAST.CDS.1871 and bin55.fa_assembly.RAST.CDS.1871_mRNA) or (bin55.fa_assembly.RAST.CDS.2047 and bin55.fa_assembly.RAST.CDS.2047_mRNA)

17. ATP:dUDP phosphotransferase (rxn01678_c0), EC 2.7.4.6
   ATP + dUDP <-> ADP + dUTP  (cytosol)
   Genes: bin55.fa_assembly.RAST.CDS.1938_mRNA and bin55.fa_assembly.RAST.CDS.1938

18. dUTP nucleotidohydrolase (rxn01519_c0), EC 3.6.1.23, 3.6.1.19
   H2O + dUTP -> PPi + 2 H+ + dUMP  (cytosol)
   Genes: bin55.fa_assembly.RAST.CDS.722_mRNA and bin55.fa_assembly.RAST.CDS.722

19. ATP:dUMP phosphotransferase (rxn01517_c0), EC 2.7.4.9, 2.7.4.4
   ATP + H+ + dUMP <-> ADP + dUDP  (cytosol)
   Genes: bin55.fa_assembly.RAST.CDS.1279_mRNA and bin55.fa_assembly.RAST.CDS.1279

20. 2'-Deoxyuridine 5'-monophosphate phosphohydrolase (rxn01521_c0), EC 3.1.3.5
   H2O + dUMP -> Phosphate + Deoxyuridine  (cytosol)
   Genes: (bin55.fa_assembly.RAST.CDS.1673_mRNA and bin55.fa_assembly.RAST.CDS.1673) or (bin55.fa_assembly.RAST.CDS.351 and bin55.fa_assembly.RAST.CDS.351_mRNA) or (bin55.fa_assembly.RAST.CDS.917 and bin55.fa_assembly.RAST.CDS.917_mRNA)

21. deoxyuridine:orthophosphate 2-deoxy-D-ribosyltransferase (rxn01799_c0), EC 2.4.2.3, 2.4.2.1, 2.4.2.4, 2.4.2.23
   Phosphate + Deoxyuridine <-> Uracil + deoxyribose-1-phosphate  (cytosol)
   Genes: (bin55.fa_assembly.RAST.CDS.1386_mRNA and bin55.fa_assembly.RAST.CDS.748_mRNA and bin55.fa_assembly.RAST.CDS.1386 and bin55.fa_assembly.RAST.CDS.748) or (bin55.fa_assembly.RAST.CDS.1385 and bin55.fa_assembly.RAST.CDS.1385_mRNA)

22. UMP:diphosphate phospho-alpha-D-ribosyltransferase (rxn00711_c0), EC 2.4.2.9
   Uracil + PRPP -> PPi + H+ + UMP  (cytosol)
   Genes: bin55.fa_assembly.RAST.CDS.821_mRNA and bin55.fa_assembly.RAST.CDS.821

23. Uridine:phosphate alpha-D-ribosyltransferase (rxn01366_c0), EC 2.4.2.3, 2.4.2.2
   Phosphate + Uridine <-> Uracil + Ribose 1-phosphate  (cytosol)
   Genes: bin55.fa_assembly.RAST.CDS.1385 and bin55.fa_assembly.RAST.CDS.1385_mRNA

24. Cytidine:orthophosphate alpha-D-ribosyltransferase (rxn01648_c0), EC 2.4.2.2
   Phosphate + Cytidine <-> Cytosine + Ribose 1-phosphate  (cytosol)
   Genes: bin55.fa_assembly.RAST.CDS.1385 and bin55.fa_assembly.RAST.CDS.1385_mRNA

25. thymidine:phosphate deoxy-alpha-D-ribosyltransferase (rxn01146_c0), EC 2.4.2.4, 2.4.2.2
   Phosphate + Thymidine <-> Thymine + deoxyribose-1-phosphate  (cytosol)
   Genes: bin55.fa_assembly.RAST.CDS.1385 and bin55.fa_assembly.RAST.CDS.1385_mRNA

26. RXN-8850 (rxn37797_c0), EC 2.1.1.148
   NADPH + H+ + 5-10-Methylenetetrahydrofolate + dUMP <-> NADP + Tetrahydrofolate + dTMP  (cytosol)
   Genes: bin55.fa_assembly.RAST.CDS.2017_mRNA and bin55.fa_assembly.RAST.CDS.1135_mRNA and bin55.fa_assembly.RAST.CDS.1135 and bin55.fa_assembly.RAST.CDS.2017

27. Thymidylate 5'-phosphohydrolase (rxn01145_c0), EC 3.1.3.5, 3.1.3.35
   H2O + dTMP -> Phosphate + Thymidine  (cytosol)
   Genes: (bin55.fa_assembly.RAST.CDS.1673_mRNA and bin55.fa_assembly.RAST.CDS.1673) or (bin55.fa_assembly.RAST.CDS.351 and bin55.fa_assembly.RAST.CDS.351_mRNA) or (bin55.fa_assembly.RAST.CDS.917 and bin55.fa_assembly.RAST.CDS.917_mRNA)

28. ATP:dTMP phosphotransferase (rxn01513_c0), EC 2.7.4.13, 2.7.4.9, 2.7.4.12
   ATP + H+ + dTMP <-> ADP + dTDP  (cytosol)
   Genes: bin55.fa_assembly.RAST.CDS.1279_mRNA and bin55.fa_assembly.RAST.CDS.1279

29. ATP:dTDP phosphotransferase (rxn01512_c0), EC 2.7.4.6
   ATP + dTDP <-> ADP + TTP  (cytosol)
   Genes: bin55.fa_assembly.RAST.CDS.1938_mRNA and bin55.fa_assembly.RAST.CDS.1938

30. dTTP:cytidine 5'-phosphotransferase (rxn01515_c0), EC 2.7.1.48
   TTP + Cytidine -> CMP + H+ + dTDP  (cytosol)
   Genes: (bin55.fa_assembly.RAST.CDS.1871 and bin55.fa_assembly.RAST.CDS.1871_mRNA) or (bin55.fa_assembly.RAST.CDS.2047 and bin55.fa_assembly.RAST.CDS.2047_mRNA)

31. dGTP:cytidine 5'-phosphotransferase (rxn01510_c0), EC 2.7.1.48
   dGTP + Cytidine <-> CMP + H+ + dGDP  (cytosol)
   Genes: (bin55.fa_assembly.RAST.CDS.1871 and bin55.fa_assembly.RAST.CDS.1871_mRNA) or (bin55.fa_assembly.RAST.CDS.2047 and bin55.fa_assembly.RAST.CDS.2047_mRNA)

32. UTP:uridine 5'-phosphotransferase (rxn00712_c0), EC 2.7.1.48
   UTP + Uridine -> UDP + H+ + UMP  (cytosol)
   Genes: (bin55.fa_assembly.RAST.CDS.1871 and bin55.fa_assembly.RAST.CDS.1871_mRNA) or (bin55.fa_assembly.RAST.CDS.2047 and bin55.fa_assembly.RAST.CDS.2047_mRNA)

33. GTP:uridine 5'-phosphotransferase (rxn00713_c0), EC 2.7.1.48
   GTP + Uridine -> GDP + H+ + UMP  (cytosol)
   Genes: bin55.fa_assembly.RAST.CDS.1871 and bin55.fa_assembly.RAST.CDS.1871_mRNA

34. ATP:uridine 5'-phosphotransferase (rxn00709_c0), EC 2.7.1.48
   ATP + Uridine -> ADP + H+ + UMP  (cytosol)
   Genes: bin55.fa_assembly.RAST.CDS.1871 and bin55.fa_assembly.RAST.CDS.1871_mRNA

35. dATP:cytidine 5'-phosphotransferase (rxn01128_c0), EC 2.7.1.48
   dATP + Cytidine <-> CMP + H+ + dADP  (cytosol)
   Genes: (bin55.fa_assembly.RAST.CDS.1871 and bin55.fa_assembly.RAST.CDS.1871_mRNA) or (bin55.fa_assembly.RAST.CDS.2047 and bin55.fa_assembly.RAST.CDS.2047_mRNA)

36. NADPH:oxidized-thioredoxin oxidoreductase (rxn05289_c0), EC 1.8.1.9, 1.6.4.5
   NADPH + H+ + trdox <-> NADP + trdrd  (cytosol)
   Genes: bin55.fa_assembly.RAST.CDS.210_mRNA and bin55.fa_assembly.RAST.CDS.210

37. 2'-Deoxyuridine 5'-triphosphate:oxydized-thioredoxin 2'-oxidoreductase (rxn05236_c0), EC 1.17.4.2
   UTP + trdrd -> H2O + dUTP + trdox  (cytosol)
   Genes: bin55.fa_assembly.RAST.CDS.1309_mRNA and bin55.fa_assembly.RAST.CDS.1309

38. ATP:2'-deoxy-5-hydroxymethylcytidine-5'-diphosphate phosphotransferase (rxn00107_c0), EC 2.7.4.6
   ATP + 2'-Deoxy-5-hydroxymethylcytidine-5'-diphosphate -> ADP + 2'-Deoxy-5-hydroxymethylcytidine-5'-triphosphate  (cytosol)
   Genes: bin55.fa_assembly.RAST.CDS.1938_mRNA and bin55.fa_assembly.RAST.CDS.1938

39. 2'-Deoxycytidine 5'-monophosphate phosphohydrolase (rxn01218_c0), EC 3.1.3.5, 3.1.3.-
   H2O + dCMP -> Phosphate + Deoxycytidine  (cytosol)
   Genes: (bin55.fa_assembly.RAST.CDS.1673_mRNA and bin55.fa_assembly.RAST.CDS.1673) or (bin55.fa_assembly.RAST.CDS.351 and bin55.fa_assembly.RAST.CDS.351_mRNA) or (bin55.fa_assembly.RAST.CDS.917 and bin55.fa_assembly.RAST.CDS.917_mRNA)

40. dCMP aminohydrolase (rxn01217_c0), EC 3.5.4.12
   H2O + H+ + dCMP -> NH3 + dUMP  (cytosol)
   Genes: bin55.fa_assembly.RAST.CDS.868

41. (S)-Dihydroorotate amidohydrolase (rxn01465_c0), EC 3.5.2.3
   H2O + S-Dihydroorotate <-> H+ + N-Carbamoyl-L-aspartate  (cytosol)
   Genes: bin55.fa_assembly.RAST.CDS.180 and bin55.fa_assembly.RAST.CDS.739_mRNA and bin55.fa_assembly.RAST.CDS.180_mRNA and bin55.fa_assembly.RAST.CDS.739

42. Cytidine-5'-monophosphate phosphohydrolase (rxn00363_c0), EC 3.1.3.5, 3.1.3.91
   H2O + CMP -> Phosphate + Cytidine  (cytosol)
   Genes: (bin55.fa_assembly.RAST.CDS.1673_mRNA and bin55.fa_assembly.RAST.CDS.1673) or (bin55.fa_assembly.RAST.CDS.351 and bin55.fa_assembly.RAST.CDS.351_mRNA) or (bin55.fa_assembly.RAST.CDS.917 and bin55.fa_assembly.RAST.CDS.917_mRNA)

43. GTP:cytidine 5'-phosphotransferase (rxn00369_c0), EC 2.7.1.-, 2.7.1.48
   GTP + Cytidine -> GDP + CMP + H+  (cytosol)
   Genes: bin55.fa_assembly.RAST.CDS.1871 and bin55.fa_assembly.RAST.CDS.1871_mRNA

44. ATP:cytidine 5'-phosphotransferase (rxn00365_c0), EC 2.7.1.213, 2.7.1.-, 2.7.1.48
   ATP + Cytidine -> ADP + CMP + H+  (cytosol)
   Genes: bin55.fa_assembly.RAST.CDS.1871 and bin55.fa_assembly.RAST.CDS.1871_mRNA

45. UTP:cytidine 5'-phosphotransferase (rxn00368_c0), EC 2.7.1.48
   UTP + Cytidine -> UDP + CMP + H+  (cytosol)
   Genes: bin55.fa_assembly.RAST.CDS.1871 and bin55.fa_assembly.RAST.CDS.1871_mRNA

46. Carbamoyl-phosphate:L-aspartate carbamoyltransferase (rxn01018_c0), EC 2.1.3.2
   L-Aspartate + Carbamoylphosphate -> Phosphate + H+ + N-Carbamoyl-L-aspartate  (cytosol)
   Genes: (bin55.fa_assembly.RAST.CDS.741_mRNA and bin55.fa_assembly.RAST.CDS.741) or (bin55.fa_assembly.RAST.CDS.740 and bin55.fa_assembly.RAST.CDS.740_mRNA)

47. P1,P4-bis(5'-uridyl)-tetraphosphate uridylohydrolase (rxn00714_c0), EC 3.6.1.17
   H2O + UppppU -> UTP + H+ + UMP  (cytosol)
   Genes: bin55.fa_assembly.RAST.CDS.895 and bin55.fa_assembly.RAST.CDS.876 and bin55.fa_assembly.RAST.CDS.876_mRNA and bin55.fa_assembly.RAST.CDS.895_mRNA

48. UTP:L-glutamine amido-ligase (ADP-forming) (rxn00412_c0), EC 6.3.4.2
   H2O + ATP + L-Glutamine + UTP -> ADP + Phosphate + L-Glutamate + CTP + 2 H+  (cytosol)
   Genes: bin55.fa_assembly.RAST.CDS.513 and bin55.fa_assembly.RAST.CDS.1949 and bin55.fa_assembly.RAST.CDS.1949_mRNA and bin55.fa_assembly.RAST.CDS.513_mRNA

49. UTP:ammonia ligase(ADP-forming) (rxn00410_c0), EC 6.3.4.2
   ATP + NH3 + UTP -> ADP + Phosphate + CTP + 2 H+  (cytosol)
   Genes: bin55.fa_assembly.RAST.CDS.513 and bin55.fa_assembly.RAST.CDS.1949 and bin55.fa_assembly.RAST.CDS.1949_mRNA and bin55.fa_assembly.RAST.CDS.513_mRNA

50. ATP:UDP phosphotransferase (rxn00117_c0), EC 2.7.4.6
   ATP + UDP <-> ADP + UTP  (cytosol)
   Genes: bin55.fa_assembly.RAST.CDS.1938_mRNA and bin55.fa_assembly.RAST.CDS.1938

51. (S)-dihydroorotate:NAD+ oxidoreductase (rxn01361_c0), EC 1.3.3.2, 1.3.1.14
   NAD + S-Dihydroorotate <-> NADH + H+ + Orotate  (cytosol)
   Genes: (bin55.fa_assembly.RAST.CDS.178 and bin55.fa_assembly.RAST.CDS.178_mRNA) or (bin55.fa_assembly.RAST.CDS.177 and bin55.fa_assembly.RAST.CDS.1660 and bin55.fa_assembly.RAST.CDS.177_mRNA and bin55.fa_assembly.RAST.CDS.1660_mRNA)

52. Orotidine-5'-phosphate:diphosphate phospho-alpha-D-ribosyl-transferase (rxn01362_c0), EC 2.4.2.10
   PRPP + Orotate -> PPi + H+ + Orotidylic acid  (cytosol)
   Genes: bin55.fa_assembly.RAST.CDS.1661 and bin55.fa_assembly.RAST.CDS.1661_mRNA

53. orotidine-5'-phosphate carboxy-lyase (UMP-forming) (rxn00710_c0), EC 4.1.1.23
   H+ + Orotidylic acid -> CO2 + UMP  (cytosol)
   Genes: bin55.fa_assembly.RAST.CDS.179 and bin55.fa_assembly.RAST.CDS.179_mRNA

54. Cytidine-5'-monophosphate phosphoribohydrolase (rxn00362_c0), EC 3.2.2.10
   H2O + CMP -> ribose-5-phosphate + Cytosine  (cytosol)

Genes: bin55.fa_assembly.RAST.CDS.1365_mRNA, bin55.fa_assembly.RAST.CDS.1365, bin55.fa_assembly.RAST.CDS.1938_mRNA, bin55.fa_assembly.RAST.CDS.1938, bin55.fa_assembly.RAST.CDS.1871, bin55.fa_assembly.RAST.CDS.1871_mRNA, bin55.fa_assembly.RAST.CDS.2047, bin55.fa_assembly.RAST.CDS.2047_mRNA, bin55.fa_assembly.RAST.CDS.1673_mRNA, bin55.fa_assembly.RAST.CDS.1673, bin55.fa_assembly.RAST.CDS.351, bin55.fa_assembly.RAST.CDS.351_mRNA, bin55.fa_assembly.RAST.CDS.917, bin55.fa_assembly.RAST.CDS.917_mRNA, bin55.fa_assembly.RAST.CDS.1309_mRNA, bin55.fa_assembly.RAST.CDS.1309, bin55.fa_assembly.RAST.CDS.179, bin55.fa_assembly.RAST.CDS.179_mRNA, bin55.fa_assembly.RAST.CDS.868, bin55.fa_assembly.RAST.CDS.1661, bin55.fa_assembly.RAST.CDS.1661_mRNA, bin55.fa_assembly.RAST.CDS.180, bin55.fa_assembly.RAST.CDS.739_mRNA, bin55.fa_assembly.RAST.CDS.180_mRNA, bin55.fa_assembly.RAST.CDS.739, bin55.fa_assembly.RAST.CDS.1385, bin55.fa_assembly.RAST.CDS.1385_mRNA, bin55.fa_assembly.RAST.CDS.821_mRNA, bin55.fa_assembly.RAST.CDS.821, bin55.fa_assembly.RAST.CDS.513, bin55.fa_assembly.RAST.CDS.1949, bin55.fa_assembly.RAST.CDS.1949_mRNA, bin55.fa_assembly.RAST.CDS.513_mRNA, bin55.fa_assembly.RAST.CDS.741_mRNA, bin55.fa_assembly.RAST.CDS.741, bin55.fa_assembly.RAST.CDS.740, bin55.fa_assembly.RAST.CDS.740_mRNA, bin55.fa_assembly.RAST.CDS.895, bin55.fa_assembly.RAST.CDS.876, bin55.fa_assembly.RAST.CDS.876_mRNA, bin55.fa_assembly.RAST.CDS.895_mRNA, bin55.fa_assembly.RAST.CDS.178, bin55.fa_assembly.RAST.CDS.178_mRNA, bin55.fa_assembly.RAST.CDS.177, bin55.fa_assembly.RAST.CDS.1660, bin55.fa_assembly.RAST.CDS.177_mRNA, bin55.fa_assembly.RAST.CDS.1660_mRNA, bin55.fa_assembly.RAST.CDS.1279_mRNA, bin55.fa_assembly.RAST.CDS.1279, bin55.fa_assembly.RAST.CDS.1085, bin55.fa_assembly.RAST.CDS.1386_mRNA, bin55.fa_assembly.RAST.CDS.748_mRNA, bin55.fa_assembly.RAST.CDS.1386, bin55.fa_assembly.RAST.CDS.748, bin55.fa_assembly.RAST.CDS.722_mRNA, bin55.fa_assembly.RAST.CDS.722, bin55.fa_assembly.RAST.CDS.210_mRNA, bin55.fa_assembly.RAST.CDS.210, bin55.fa_assembly.RAST.CDS.2017_mRNA, bin55.fa_assembly.RAST.CDS.1135_mRNA, bin55.fa_assembly.RAST.CDS.1135, bin55.fa_assembly.RAST.CDS.2017